Shewanella_amazonensis_SB2B_SEED_model (yw595/SEED): Tryptophan synthesis
Organism: Shewanella amazonensis SB2B
9 reactions and 7 genes.

reaction | equation | compartment | EC | gene rule | PMID
Chorismate pyruvate-lyase (amino-accepting) | L-Glutamine + Chorismate => Pyruvate + L-Glutamate + H+ + Anthranilate | cytosol | 4.1.3.27 | peg.2204 and peg.2205 | -
N-(5-Phospho-D-ribosyl)anthranilate:pyrophosphate | Anthranilate + PRPP => PPi + N-5-phosphoribosyl-anthranilate | cytosol | 2.4.2.18 | peg.2206 | -
N-(5-Phospho-beta-D-ribosyl)anthranilate ketol-isomerase | N-5-phosphoribosyl-anthranilate <=> 1-(2-carboxyphenylamino)-1-deoxyribulose 5-phosphate | cytosol | 5.3.1.24 | peg.2207 | -
1-(2-Carboxyphenylamino)-1-deoxy-D-ribulose-5-phosphate | H+ + 1-(2-carboxyphenylamino)-1-deoxyribulose 5-phosphate => H2O + CO2 + Indoleglycerol phosphate | cytosol | 4.1.1.48 | peg.2207 | -
(1S,2R)-1-C-(indol-3-yl)glycerol 3-phosphate | Indoleglycerol phosphate <=> Glyceraldehyde3-phosphate + indol | cytosol | 4.2.1.20 | peg.2208 and peg.2209 | -
L-Serine hydro-lyase (adding indoleglycerol-phosphate) | L-Serine + Indoleglycerol phosphate <=> H2O + L-Tryptophan + Glyceraldehyde3-phosphate | cytosol | 4.2.1.20 | peg.2208 and peg.2209 | -
L-Serine hydro-lyase (adding indoleglycerol-phosphate) | L-Serine + indol <=> H2O + L-Tryptophan | cytosol | 4.2.1.122, 4.2.1.20 | peg.2208 and peg.2209 | -
N-(5'-Phospho-D-ribosylformimino)-5-amino-1- | phosphoribosylformiminoaicar-phosphate <=> phosphoribulosylformimino-AICAR-phosphate | cytosol | 5.3.1.16 | peg.2013 | -
Chorismate pyruvate-lyase (amino-accepting) | NH3 + Chorismate => H2O + Pyruvate + H+ + Anthranilate | cytosol | 4.1.3.27 | peg.2204 and peg.2205 | -

Genes: peg.2204, peg.2205, peg.2013, peg.2208, peg.2209, peg.2207, peg.2206